One subsystem of Path2Models BMID000000142215, a genome-scale metabolic model of Listeria monocytogenes L312: 6 reactions and 8 genes.
The model assigns no subsystems; reactions are grouped by the KEGG pathway of their KEGG reaction, so a group may be only a fragment of its pathway. Arrows are two-way because the pipeline did not curate directions.

reaction | equation | compartment | EC | gene rule | PMID
UDP-N-acetylmuramoyl-L-alanine:D-glutamate ligase(ADP-forming) | H(+) + ADP + phosphate + UDP-N-acetylmuramoyl-L-alanyl-D-glutamate(4-) ⇌ UDP-N-acetylmuramoyl-L-alaninate(3-) + ATP + D-glutamate | intracellular | 6.3.2.9 | LMOL312_2049 | -
glutamate racemase | L-glutamate ⇌ D-glutamate | intracellular | 5.1.1.3 | LMOL312_1225 | -
UDP-N-acetylmuramate:L-alanine ligase (ADP-forming) | H(+) + UDP-N-acetylmuramoyl-L-alaninate(3-) + ADP + phosphate ⇌ ATP + L-alanine zwitterion + UDP-N-acetyl-alpha-D-muramate | intracellular | 6.3.2.8 | LMOL312_1606 | -
L-Glutamine amidohydrolase | H2O + L-glutamine zwitterion ⇌ NH4(+) + L-glutamate | intracellular | 1.4.1.13, 1.4.7.1, 3.5.1.2, 3.5.1.38, 4.3.3.6, 6.3.5.4, 6.3.5.5 | LMOL312_1296 | -
L-Glutamate:NADP+ oxidoreductase (deaminating) | H2O + NADP(+) + L-glutamate ⇌ H(+) + NH4(+) + 2-oxoglutarate + NADPH | intracellular | 1.4.1.13, 1.4.1.2, 1.4.1.3, 1.4.1.4 | LMOL312_0568 or LMOL312_1740 or LMOL312_1741 or LMOL312_1907 | -
L-glutamate:NAD+ oxidoreductase (deaminating) | H2O + NAD(+) + L-glutamate ⇌ H(+) + NADH(2-) + NH4(+) + 2-oxoglutarate | intracellular | 1.4.1.2, 1.4.1.3, 1.4.1.4 | LMOL312_0568 or LMOL312_1740 or LMOL312_1741 or LMOL312_1907 | -

Genes: LMOL312_0568, LMOL312_1740, LMOL312_1741, LMOL312_1907, LMOL312_1606, LMOL312_2049, LMOL312_1225, LMOL312_1296

Subsystem: D-Glutamine and D-glutamate metabolism